# Cardiolipin Biosynthesis CL(22:6(4Z,7Z,10Z,13Z,16Z,19Z)/18:2(9Z,12Z)/16:1(9Z)/18:1(9Z)) (SMP0705861)

Organism: Rattus norvegicus
Category: Metabolite Pathway / Metabolic

## Summary
Cardiolipin (CL) is an important component of the inner mitochondrial membrane where it constitutes about 20% of the total lipid composition. It is essential for the optimal function of numerous enzymes that are involved in mitochondrial energy metabolism (Wikipedia). Cardiolipin biosynthesis occurs mainly in the mitochondria, but there also exists an alternative synthesis route for CDP-diacylglycerol that takes place in the endoplasmic reticulum. This second route may supplement this pathway. All membrane-localized enzymes are coloured dark green in the image. First, dihydroxyacetone phosphate (or glycerone phosphate) from glycolysis is used by the cytosolic enzyme glycerol-3-phosphate dehydrogenase [NAD(+)] to synthesize sn-glycerol 3-phosphate. Second, the mitochondrial outer membrane enzyme glycerol-3-phosphate acyltransferase esterifies an acyl-group to the sn-1 position of sn-glycerol 3-phosphate to form 1-acyl-sn-glycerol 3-phosphate (lysophosphatidic acid or LPA). Third, the enzyme 1-acyl-sn-glycerol-3-phosphate acyltransferase converts LPA into phosphatidic acid (PA or 1,2-diacyl-sn-glycerol 3-phosphate) by esterifying an acyl-group to the sn-2 position of the glycerol backbone. PA is then transferred to the inner mitochondrial membrane to continue cardiolipin synthesis. Fourth, magnesium-dependent phosphatidate cytidylyltransferase catalyzes the conversion of PA into CDP-diacylglycerol. Fifth, CDP-diacylglycerol--glycerol-3-phosphate 3-phosphatidyltransferase synthesizes phosphatidylglycerophosphate (PGP). Sixth, phosphatidylglycerophosphatase and protein-tyrosine phosphatase dephosphorylates PGP to form phosphatidylglycerol (PG). Last, cardiolipin synthase catalyzes the synthesis of cardiolipin by transferring a phosphatidyl group from a second CDP-diacylglycerol to PG. It requires a divalent metal cation cofactor.

## References
PMID 15057822, PMID 22673903, PMID 15489334, PMID 15632090